De Novo Triacylglycerol Biosynthesis TG(18:4(6Z,9Z,12Z,15Z)/18:4(6Z,9Z,12Z,15Z)/22:6(4Z,7Z,10Z,13Z,16Z,19Z)) (SMP0025882, PW026757)

Organism: Homo sapiens
Category: Metabolic

Description:
A triglyceride (TG, triacylglycerol, TAG, or triacylglyceride) is an ester derived from glycerol and three fatty acids. Triglycerides are the main constituents of body fat in humans and other animals, as well as vegetable fat. They are also present in the blood to enable the bidirectional transference of adipose fat and blood glucose from the liver, and are a major component of human skin oils. (Wikipedia) De novo biosynthesis of triglycerides is also known as the phosphatidic acid pathway, and it is mainly associated with the liver and adipose tissue. All membrane-localized enzymes are coloured dark green in the image. First, dihydroxyacetone phosphate (or glycerone phosphate) from glycolysis is used by the cytosolic enzyme glycerol-3-phosphate dehydrogenase [NAD(+)] to synthesize sn-glycerol 3-phosphate. Second, the mitochondrial outer membrane enzyme glycerol-3-phosphate acyltransferase esterifies an acyl-group to the sn-1 position of sn-glycerol 3-phosphate to form 1-acyl-sn-glycerol 3-phosphate (lysophosphatidic acid or LPA). The next three steps are localized to the endoplasmic reticulum membrane. The enzyme 1-acyl-sn-glycerol-3-phosphate acyltransferase converts LPA into phosphatidic acid (1,2-diacyl-sn-glycerol 3-phosphate) by esterifying an acyl-group to the sn-2 position of the glycerol backbone. Next, magnesium-dependent phosphatidate phosphatase catalyzes the conversion of phosphatidic acid into diacylglycerol. Last, the enzyme diacylglycerol O-acyltransferase synthesizes triacylglycerol from diacylglycerol and a fatty acyl-CoA.

Reactions and transport:
1. NADH + Dihydroxyacetone phosphate + Hydrogen Ion => NAD + Glycerol 3-phosphate; catalysed by Glycerol-3-phosphate dehydrogenase [NAD(+)], cytoplasmic (GPD1)
2. Glycerol 3-phosphate + Stearidonoyl-CoA => Coenzyme A + LPA(18:4(6Z,9Z,12Z,15Z)/0:0); catalysed by Glycerol-3-phosphate acyltransferase 1, mitochondrial (GPAM)
3. LPA(18:4(6Z,9Z,12Z,15Z)/0:0) + Stearidonoyl-CoA => Coenzyme A + PA(18:4(6Z,9Z,12Z,15Z)/18:4(6Z,9Z,12Z,15Z)); catalysed by 1-acyl-sn-glycerol-3-phosphate acyltransferase alpha (AGPAT1)
4. Water + PA(18:4(6Z,9Z,12Z,15Z)/18:4(6Z,9Z,12Z,15Z)) => DG(18:4(6Z,9Z,12Z,15Z)/18:4(6Z,9Z,12Z,15Z)/0:0) + Phosphate; catalysed by Phosphatidate phosphatase LPIN1 (LPIN1)
5. Docosahexaenoyl-CoA + DG(18:4(6Z,9Z,12Z,15Z)/18:4(6Z,9Z,12Z,15Z)/0:0) => Coenzyme A + TG(18:4(6Z,9Z,12Z,15Z)/18:4(6Z,9Z,12Z,15Z)/22:6(4Z,7Z,10Z,13Z,16Z,19Z)); catalysed by Diacylglycerol O-acyltransferase 1 (DGAT1)

Linked pathways:
Glycolysis via Dihydroxyacetone phosphate

Proteins:
Glycerol-3-phosphate acyltransferase 1, mitochondrial (GPAM, Q9HCL2); Glycerol-3-phosphate dehydrogenase [NAD(+)], cytoplasmic (GPD1, P21695); 1-acyl-sn-glycerol-3-phosphate acyltransferase alpha (AGPAT1, Q99943); Diacylglycerol O-acyltransferase 1 (DGAT1, O75907); Phosphatidate phosphatase LPIN1 (LPIN1, Q14693)

Metabolites:
Coenzyme A; DG(18:4(6Z,9Z,12Z,15Z)/18:4(6Z,9Z,12Z,15Z)/0:0); Dihydroxyacetone phosphate; Docosahexaenoyl-CoA; Glycerol 3-phosphate; Hydrogen Ion; LPA(18:4(6Z,9Z,12Z,15Z)/0:0); NAD; NADH; PA(18:4(6Z,9Z,12Z,15Z)/18:4(6Z,9Z,12Z,15Z)); Phosphate; Stearidonoyl-CoA; TG(18:4(6Z,9Z,12Z,15Z)/18:4(6Z,9Z,12Z,15Z)/22:6(4Z,7Z,10Z,13Z,16Z,19Z)); Water

References:
PMID 18238778, PMID 21873652, PMID 16214399, PMID 8944226, PMID 24549054, PMID 7772607, PMID 14702039, PMID 17974005